A KEGG organism pathway
Organism: Methanosarcina barkeri 3 (Prokaryotes > Archaea > Methanobacteriota > Methanosarcina)
Derived from the reference map by orthology, which does not show that the pathway is active here.

Reactions
  L-Formylkynurenine => L-Kynurenine. L-Formylkynurenine + H2O <=> Formate + L-Kynurenine (R01959, EC 3.5.1.9). Catalysed by arylformamidase: MSBR3_2765.
  3-Hydroxyanthranilate => Cinnavalininate. 2 3-Hydroxyanthranilate + 4 Oxygen <=> Cinnavalininate + 2 Superoxide + 2 Hydrogen peroxide + 2 H+ (R02670, EC 1.11.1.6). Catalysed by catalase: MSBR3_1725, MSBR3_0354.
  Indolepyruvate => Indole-3-acetaldehyde. Indolepyruvate <=> Indole-3-acetaldehyde + CO2 (R01974, EC 4.1.1.74). Catalysed by indolepyruvate decarboxylase: MSBR3_2046.
  Formylanthranilate => Anthranilate. Formylanthranilate + H2O <=> Formate + Anthranilate (R00988, EC 3.5.1.9). Catalysed by arylformamidase: MSBR3_2765.
  Acetoacetyl-CoA => Acetyl-CoA. 2 Acetyl-CoA <=> CoA + Acetoacetyl-CoA (R00238, EC 2.3.1.9). Catalysed by acetyl-CoA C-acetyltransferase: MSBR3_3069.
  5-Hydroxy-N-formylkynurenine => 5-Hydroxykynurenine. 5-Hydroxy-N-formylkynurenine + H2O <=> 5-Hydroxykynurenine + Formate (R04911, EC 3.5.1.9). Catalysed by arylformamidase: MSBR3_2765.

This pathway is Tryptophan metabolism - Methanosarcina barkeri 3.
KEGG pathway mbak00380
Class: Metabolism > Amino acid metabolism
